Cardiolipin Biosynthesis CL(11:0/16:0/i-19:0/i-20:0) (PW186548)

Organism: Homo sapiens
Category: Metabolic

Summary:
Cardiolipin (CL) is an important component of the inner mitochondrial membrane where it constitutes about 20% of the total lipid composition. It is essential for the optimal function of numerous enzymes that are involved in mitochondrial energy metabolism (Wikipedia). Cardiolipin biosynthesis occurs mainly in the mitochondria, but there also exists an alternative synthesis route for CDP-diacylglycerol that takes place in the endoplasmic reticulum. This second route may supplement this pathway. All membrane-localized enzymes are coloured dark green in the image. First, dihydroxyacetone phosphate (or glycerone phosphate) from glycolysis is used by the cytosolic enzyme glycerol-3-phosphate dehydrogenase [NAD(+)] to synthesize sn-glycerol 3-phosphate. Second, the mitochondrial outer membrane enzyme glycerol-3-phosphate acyltransferase esterifies an acyl-group to the sn-1 position of sn-glycerol 3-phosphate to form 1-acyl-sn-glycerol 3-phosphate (lysophosphatidic acid or LPA). Third, the enzyme 1-acyl-sn-glycerol-3-phosphate acyltransferase converts LPA into phosphatidic acid (PA or 1,2-diacyl-sn-glycerol 3-phosphate) by esterifying an acyl-group to the sn-2 position of the glycerol backbone. PA is then transferred to the inner mitochondrial membrane to continue cardiolipin synthesis. Fourth, magnesium-dependent phosphatidate cytidylyltransferase catalyzes the conversion of PA into CDP-diacylglycerol. Fifth, CDP-diacylglycerol--glycerol-3-phosphate 3-phosphatidyltransferase synthesizes phosphatidylglycerophosphate (PGP). Sixth, phosphatidylglycerophosphatase and protein-tyrosine phosphatase dephosphorylates PGP to form phosphatidylglycerol (PG). Last, cardiolipin synthase catalyzes the synthesis of cardiolipin by transferring a phosphatidyl group from a second CDP-diacylglycerol to PG. It requires a divalent metal cation cofactor.

Proteins:
Glycerol-3-phosphate dehydrogenase [NAD(+)], cytoplasmic (GPD1, P21695); 1-Acyl-sn-glycerol-3-phosphate acyltransferase epsilon (AGPAT5, Q9NUQ2); Phosphatidate cytidylyltransferase 2 (CDS2, O95674); CDP-diacylglycerol--glycerol-3-phosphate 3-phosphatidyltransferase, mitochondrial (PGS1, Q32NB8); Phosphatidylglycerophosphatase and protein-tyrosine phosphatase 1 (PTPMT1, Q8WUK0); Cardiolipin synthase (CRLS1, Q9UJA2); Glycerol-3-phosphate acyltransferase

Genes in the diagram:
GPAM

Metabolites:
CDP-DG(i-19:0/i-20:0); Coenzyme A; Cytidine monophosphate; Cytidine triphosphate; Dihydroxyacetone phosphate; Glycerol 3-phosphate; Hydrogen Ion; NAD; NADH; PG(16:0/16:0); Phosphate; Pyrophosphate; Undecanoyl-CoA; Water

Reactions among these elements:
1. Dihydroxyacetone phosphate + NADH => Glycerol 3-phosphate + NAD; enzyme: Glycerol-3-phosphate dehydrogenase [NAD(+)], cytoplasmic (GPD1)

References:
PMID 16678169, PMID 21173190, PMID 22409430, PMID 18238778, PMID 16460752